Cobalamin transport and metabolism - Escherichia coli O55:H7 CB9615 (EPEC)
KEGG pathway eok04980
Organism: Escherichia coli O55:H7 CB9615 (EPEC) (Prokaryotes > Bacteria > Enterobacteria > Escherichia)
Projected from a reference pathway through KEGG orthologs, so not all of it need apply to this organism.
Class: Organismal Systems > Digestive system

Interactions and regulation (reference wiring, genes placed by orthology)
  Key: -> activation, -| inhibition, => induced expression, =| repressed expression, --- binding, -+- dissociation, ..> indirect effect, -/- lost interaction, ... state change.
  Cobamide coenzyme -> scpA
  Cobamide coenzyme --- argK
  argK --- scpA

Genes
  argK (G2583_3572): LAO/AO transport system kinase [K07588; EC 3.6.5.-]
  scpA (G2583_3571): Methylmalonyl-CoA mutase [K01847; EC 5.4.99.2]
  metH (G2583_4836): Methionine synthase [K00548; EC 2.1.1.13]
